Aquifex_aeolicus_VF5_SEED_model (yw595/SEED): Proline Synthesis
Organism: Aquifex aeolicus VF5
4 reactions and 3 genes.

reaction | equation | compartment | EC | gene rule | PMID
ATP:L-glutamate 5-phosphotransferase | ATP + L-Glutamate + H+ ⇌ ADP + L-Glutamyl 5-phosphate | cytosol | 2.7.2.11 | peg.788 | -
L-Glutamate-5-semialdehyde:NADP+ 5-oxidoreductase (phosphorylationg) | NADPH + L-Glutamyl 5-phosphate → NADP + Phosphate + L-Glutamate5-semialdehyde | cytosol | 1.2.1.41 | peg.744 | -
L-Proline:NAD+ 5-oxidoreductase | NAD + L-Proline ⇌ NADH + H+ + 1-Pyrroline-5-carboxylate | cytosol | 1.5.1.2 | peg.128 | -
L-Proline:NADP+ 5-oxidoreductase | NADP + L-Proline ⇌ NADPH + H+ + 1-Pyrroline-5-carboxylate | cytosol | 1.5.1.2 | peg.128 | -

Genes: peg.788, peg.128, peg.744